Valine, leucine, and isoleucine metabolism in Klebsiella pneumoniae DMC0526
Subsystem of AGORA2 Klebsiella pneumoniae DMC0526, a genome-scale metabolic model of Klebsiella pneumoniae DMC0526, version 2.01. It holds 37 reactions and 52 genes.
Reactions are grouped by the subsystem they have in other AGORA2 strains.

1. acyl-CoA dehydrogenase (Isobutiryl-CoA), EC 1.3.8.1
   2 isobutyryl-CoA(4-) + O2 -> 2 2-Methylprop-2-enoyl-CoA + 2 H2O  (cytoplasm)
   Genes: HK54_RS19760 or HK54_RS12125
   MetaNetX MNXR428

2. L-2-aminohexanedioate:L-cysteine:L-valine ligase (AMP-forming, valine-inverting)
   L-2-aminoadipate(1-) + 3 ATP + L-cysteine + H2O + L-valine <-> 3 AMP + delta(L-2-Aminoadipyl)-L-cysteinyl-D-valine + 3 H+ + 3 Diphosphate  (cytoplasm)
   Genes: WP_002916600.1

3. (2S)-alpha-Leucine 2,3-aminomutase
   L-leucine <-> (3R)-beta-Leucine  (cytoplasm)
   Genes: WP_002893882.1 or HK54_RS11360

4. dihydroxy-acid dehydratase (2,3-dihydroxy-3-methylbutanoate), EC 4.2.1.9
   (R)-2,3-Dihydroxy-3-methylbutanoate -> 3-methyl-2-oxobutanoate + H2O  (cytoplasm)
   Genes: 1284796.3.2813.peg
   MetaNetX MNXR68691

5. 3-methyl-2-oxobutanoate synthase, EC 2.3.3.13, 4.1.3.12
   3-Carboxy-3-hydroxy-4-methylpentanoate + CoA + H+ <-> 3-methyl-2-oxobutanoate + Acetyl-CoA + H2O  (cytoplasm)
   Genes: 1284796.3.2033.peg or 1284796.3.2914.peg
   MetaNetX MNXR3135

6. Valine Transaminase, EC 2.6.1.42, 2.6.1.6
   2-Oxoglutarate + L-valine <-> 3-methyl-2-oxobutanoate + L-glutamate  (cytoplasm)
   Genes: 1284796.3.2814_18.peg
   KEGG R01214; MetaNetX MNXR96230

7. Valine-pyruvate aminotransferase, reversible, EC 2.6.1.66
   Pyruvate + L-valine <-> 3-methyl-2-oxobutanoate + L-alanine  (cytoplasm)
   Genes: 1284796.3.4285.peg
   MetaNetX MNXR5342

8. Isoleucine Transaminase, EC 2.6.1.42
   2-Oxoglutarate + L-isoleucine <-> 3-methyl-2-oxopentanoate + L-glutamate  (cytoplasm)
   Genes: 1284796.3.2814_18.peg
   Rhea 24804; KEGG R02199; MetaNetX MNXR96228

9. 2-oxoisovalerate dehydrogenase (acylating; 3-methyl-2-oxopentanoate), EC 1.2.1.25
   3-methyl-2-oxopentanoate + CoA + NAD+ -> 2-methylbutanoyl-CoA(4-) + CO2 + NADH  (cytoplasm)
   MetaNetX MNXR79602

10. (S)-2-methylbutanoyl-CoA:oxygen 2,3-oxidoreductase, EC 1.3.8.1
   2 2-methylbutanoyl-CoA(4-) + O2 -> 2 2-methylcrotonoyl-CoA(4-) + 2 H2O  (cytoplasm)
   Genes: HK54_RS19760 or HK54_RS12125
   MetaNetX MNXR79601

11. Leucine Transaminase, EC 2.6.1.42, 2.6.1.6, 2.6.1.67
   2-Oxoglutarate + L-leucine <-> 4-methyl-2-oxopentanoate + L-glutamate  (cytoplasm)
   Genes: 1284796.3.2814_18.peg
   Rhea 18324; KEGG R01090; MetaNetX MNXR96229

12. 2-oxoisovalerate dehydrogenase (acylating; 4-methyl-2-oxopentaoate), EC 1.2.1.25
   4-methyl-2-oxopentanoate + CoA + NAD+ <-> CO2 + Isovaleryl-CoA + NADH  (cytoplasm)
   MetaNetX MNXR3955

13. 3-Methylbutanoyl-CoA:(acceptor) 2,3-oxidoreductase, EC 1.3.8.4
   FAD + Isovaleryl-CoA <-> 3-methylbut-2-enoyl-CoA(4-) + FADH2  (cytoplasm)
   Genes: WP_004152018.1 or WP_004151338.1 or HK54_RS15300 or HK54_RS15310
   MetaNetX MNXR81484

14. 3 hydroxyisobutyrate dehydrogenase, EC 1.1.1.31
   3-hydroxy-2-methylpropanoate + NAD+ -> 2-methyl-3-oxopropanoate + H+ + NADH  (cytoplasm)
   Genes: WP_002903955.1 or HK54_RS14000 or HK54_RS11060 or HK54_RS07155 or WP_071526697.1 or WP_002903955.1
   MetaNetX MNXR2960

15. methylmalonate-semialdehyde dehydrogenase, EC 1.2.1.27
   2-methyl-3-oxopropanoate + CoA + NAD+ -> CO2 + NADH + Propanoyl-CoA  (cytoplasm)
   Genes: HK54_RS13415
   MetaNetX MNXR3609

16. (2R,3S)-3-methylmalate:NAD+ oxidoreductase
   D-erythro-3-Methylmalate + NAD+ -> 2-Oxobutanoate + CO2 + NADH  (cytoplasm)
   Genes: 1284796.3.2034.peg

17. (S)-2-Aceto-2-hydroxybutanoate pyruvate-lyase (carboxylating), EC 2.2.1.6
   2-Oxobutanoate + Hydroxy ethyl Thiamin diphosphate <-> (S)-2-Aceto-2-hydroxybutanoate + Thiamine diphosphate  (cytoplasm)
   Genes: 1284796.3.1599_7.peg or 1284796.3.1600_6.peg or 1284796.3.2029_7.peg or 1284796.3.2030_6.peg or 1284796.3.2815_7.peg or 1284796.3.2816_6.peg
   MetaNetX MNXR79679

18. (S)-2-Aceto-2-hydroxybutanoate isomerase, EC 1.1.1.86, 5.4.99.3
   (S)-2-Aceto-2-hydroxybutanoate <-> (R)-3-Hydroxy-3-methyl-2-oxopentanoate  (cytoplasm)
   Genes: WP_002883178.1 or HK54_RS12870 or WP_002883178.1 or HK54_RS12870
   MetaNetX MNXR76597

19. (R)-2,3-Dihydroxy-3-methylpentanoate:NADP+ oxidoreductase, EC 1.1.1.86
   (R)-2,3-Dihydroxy-3-methylpentanoate + NADP+ <-> (R)-3-Hydroxy-3-methyl-2-oxopentanoate + H+ + NADPH  (cytoplasm)
   Genes: WP_002883178.1 or HK54_RS12870 or HK54_RS12870 or WP_002883178.1
   MetaNetX MNXR83171

20. ketol-acid reductoisomerase (2-Acetolactate), EC 1.1.1.86
   (S)-2-Aceto-2-hydroxybutanoate + H+ + NADPH <-> (R)-2,3-Dihydroxy-3-methylpentanoate + NADP+  (cytoplasm)
   Genes: 1284796.3.2810.peg

21. Dihydroxy-acid dehydratase (2,3-dihydroxy-3-methylpentanoate), EC 4.2.1.9
   (R)-2,3-Dihydroxy-3-methylpentanoate -> 3-methyl-2-oxopentanoate + H2O  (cytoplasm)
   Genes: 1284796.3.2813.peg
   MetaNetX MNXR79704

22. pyruvatethiamin diphosphate acetaldehydetransferase, EC 2.2.1.6
   H+ + Pyruvate + Thiamine diphosphate -> CO2 + Hydroxy ethyl Thiamin diphosphate  (cytoplasm)
   Genes: HK54_RS10970 or ((HK54_RS12840 or HK54_RS18835 or HK54_RS16770) and (HK54_RS18840 or HK54_RS12845 or HK54_RS16775 or WP_002888536.1)) or HK54_RS07180 or HK54_RS16950 or WP_004151180.1 or WP_002915043.1 or HK54_RS10970
   MetaNetX MNXR73600

23. 2-Acetolactate pyruvate-lyase (carboxylating), EC 2.2.1.6
   (S)-2-Acetolactate + Thiamine diphosphate <-> Hydroxy ethyl Thiamin diphosphate + Pyruvate  (cytoplasm)
   Genes: 1284796.3.1599_7.peg or 1284796.3.1600_6.peg or 1284796.3.2029_7.peg or 1284796.3.2030_6.peg or 1284796.3.2815_7.peg or 1284796.3.2816_6.peg
   MetaNetX MNXR70454

24. acetolactate synthase, EC 2.2.1.6
   H+ + 2 Pyruvate -> (S)-2-Acetolactate + CO2  (cytoplasm)
   Genes: WP_004151180.1 or WP_002915043.1
   MetaNetX MNXR68259

25. (S)-2-Acetolactate isomerase, EC 5.4.99.3, 1.1.1.86
   (S)-2-Acetolactate <-> 2-Oxo-3-hydroxyisovalerate  (cytoplasm)
   Genes: 1284796.3.2810.peg
   MetaNetX MNXR74397

26. ketol-acid reductoisomerase (2,3-dihydroxy-3-methylbutanoate), EC 1.1.1.86
   (R)-2,3-Dihydroxy-3-methylbutanoate + NADP+ <-> 2-Oxo-3-hydroxyisovalerate + H+ + NADPH  (cytoplasm)
   Genes: 1284796.3.2810.peg
   MetaNetX MNXR74267

27. ketol-acid reductoisomerase (2,3-dihydroxy-3-methylbutanoate), EC 1.1.1.86
   (R)-2,3-Dihydroxy-3-methylbutanoate + NADP+ <-> (S)-2-Acetolactate + H+ + NADPH  (cytoplasm)
   Genes: 1284796.3.2810.peg
   MetaNetX MNXR69294

28. Lipoamide synthase, EC 1.2.4.1
   S-Acetyldihydrolipoamide + Thiamine diphosphate -> Hydroxy ethyl Thiamin diphosphate + lipoamide  (cytoplasm)
   Genes: HK54_RS16950
   MetaNetX MNXR79609

29. 3-isopropylmalate dehydrogenase (EC 1.1.1.85)
   3-Carboxy-2-hydroxy-4-methylpentanoate + NAD+ <-> 3-Carboxy-4-methyl-2-oxopentanoate + H+ + NADH  (cytoplasm)
   Genes: 1284796.3.2034.peg
   MetaNetX MNXR3132

30. 2-Oxo-4-methyl-3-carboxypentanoate decarboxylation, EC 1.1.1.85
   3-Carboxy-4-methyl-2-oxopentanoate + H+ -> 4-methyl-2-oxopentanoate + CO2  (cytoplasm)
   MetaNetX MNXR3962

31. 3-isopropylmalate dehydratase, EC 4.2.1.33
   3-Carboxy-2-hydroxy-4-methylpentanoate <-> 2-Isopropylmaleate + H2O  (cytoplasm)
   Genes: 1284796.3.2035_15.peg or 1284796.3.2036_16.peg
   MetaNetX MNXR3134

32. 2-isopropylmalate hydratase, EC 4.2.1.33
   2-Isopropylmaleate + H2O <-> 3-Carboxy-3-hydroxy-4-methylpentanoate  (cytoplasm)
   Genes: 1284796.3.2035_15.peg or 1284796.3.2036_16.peg
   MetaNetX MNXR3133

33. 2-Methylacetyl-CoA thiolase, EC 2.3.1.16
   2-methylacetoacetyl-CoA(4-) + CoA -> Acetyl-CoA + Propanoyl-CoA  (cytoplasm)
   Genes: WP_004151639.1 or HK54_RS11055 or HK54_RS07150 or HK54_RS14005 or HK54_RS18180
   MetaNetX MNXR342

34. (2R,3S)-2-methylmalyl-CoA hydro-lyase (2-methylfumaryl-CoA-forming)
   L-erythro-3-Methylmalyl-CoA <-> H2O + H+ + Mesaconyl-CoA  (cytoplasm)
   Genes: HK54_RS11060 or HK54_RS14000

35. methylmalonate-semialdehyde dehydrogenase (propanol), EC 1.2.1.27
   CoA + NAD+ + Propanal -> H+ + NADH + Propanoyl-CoA  (cytoplasm)
   Genes: HK54_RS14600
   MetaNetX MNXR3606

36. methylmalonate-semialdehyde dehydrogenase (malonic semialdehyde), EC 1.2.1.27
   CoA + 3-oxopropanoate + NAD+ -> Acetyl-CoA + CO2 + NADH  (cytoplasm)
   Genes: HK54_RS13415
   MetaNetX MNXR3607

37. 3-oxoacid CoA-transferase (Succinyl-CoA: acetoacetate), EC 2.8.3.5
   Acetoacetate + Succinyl-CoA -> Acetoacetyl-CoA + Succinate  (cytoplasm)
   Genes: HK54_RS07145 or HK54_RS07140